Path2Models BMID000000142370: Valine, leucine and isoleucine biosynthesis
Organism: Candidatus Portiera aleyrodidarum BT-B-HRs
17 reactions and 9 genes.
The model assigns no subsystems; reactions are grouped by the KEGG pathway of their KEGG reaction, so a group may be only a fragment of its pathway. Arrows are two-way because the pipeline did not curate directions.

1. L-threonine ammonia-lyase (2-oxobutanoate-forming) (MNXR5058_i), EC 4.3.1.19
   NH4(+) + 2-oxobutanoate ⇌ L-threonine zwitterion  (intracellular)
   Genes: C530_020
   KEGG R00996

2. R03898 (MNXR15483_i), EC 4.2.1.35
   H2O + citraconate(2-) ⇌ D-erythro-3-methylmalate(2-)  (intracellular)
   Genes: C530_033 or C530_148
   KEGG R03898

3. (2R,3S)-3-methylmalate:NAD+ oxidoreductase (MNXR14719_i), EC 1.1.1.85, 1.1.1.n5
   NADH(2-) + CO(2) + 2-oxobutanoate ⇌ D-erythro-3-methylmalate(2-) + NAD(+)  (intracellular)
   Genes: C530_034
   KEGG R00994

4. 3-Isopropylmalate:NAD+ oxidoreductase (MNXR3132_i), EC 1.1.1.85
   H(+) + NADH(2-) + (2S)-2-isopropyl-3-oxosuccinate(2-) ⇌ NAD(+) + (2R,3S)-3-isopropylmalate(2-)  (intracellular)
   Genes: C530_034
   KEGG R04426

5. 3-Isopropylmalate hydro-lyase (MNXR3133_i), EC 4.2.1.33
   (2R,3S)-3-isopropylmalate(2-) ⇌ 2-isopropylmaleate(2-) + H2O  (intracellular)
   Genes: C530_033 or C530_148
   KEGG R04001

6. 2-Isopropylmalate hydro-lyase (MNXR3134_i), EC 4.2.1.33
   (2S)-2-isopropylmalate(2-) ⇌ 2-isopropylmaleate(2-) + H2O  (intracellular)
   Genes: C530_033 or C530_148
   KEGG R03968

7. 2-Acetolactate methylmutase (MNXR6714_i), EC 1.1.1.86, 5.4.99.3
   3-hydroxy-3-methyl-2-oxobutanoate ⇌ 2-acetyllactate  (intracellular)
   Genes: C530_273
   KEGG R03052, R05071

8. pyruvate:pyruvate acetaldehydetransferase (decarboxylating) (MNXR392_i), EC 2.2.1.6, 4.1.3.18
   H(+) + 2 pyruvate ⇌ CO(2) + 2-acetyllactate  (intracellular)
   Genes: C530_271 or C530_272
   KEGG R00006, R00226

9. pyruvate:2-oxobutanoate acetaldehydetransferase (decarboxylating) (MNXR385_i), EC 2.2.1.6, 4.1.3.18
   H(+) + 2-oxobutanoate + pyruvate ⇌ (S)-2-hydroxy-2-ethyl-3-oxobutanoate + CO(2)  (intracellular)
   Genes: C530_271 or C530_272
   KEGG R08648

10. (S)-2-Aceto-2-hydroxybutanoate:NADP+ oxidoreductase (isomerizing) (MNXR15893_i), EC 1.1.1.86, 5.4.99.3
   (S)-2-hydroxy-2-ethyl-3-oxobutanoate ⇌ (R)-3-hydroxy-3-methyl-2-oxopentanoate  (intracellular)
   Genes: C530_273
   KEGG R05069

11. (R)-2,3-Dihydroxy-3-methylpentanoate:NADP+ oxidoreductase (isomerizing) (MNXR15892_i), EC 1.1.1.86
   H(+) + (R)-3-hydroxy-3-methyl-2-oxopentanoate + NADPH ⇌ (2R,3R)-2,3-dihydroxy-3-methylpentanoate + NADP(+)  (intracellular)
   Genes: C530_273
   KEGG R05068

12. (R)-2,3-Dihydroxy-3-methylpentanoate hydro-lyase (MNXR1536_i), EC 4.2.1.9
   H2O + (S)-3-methyl-2-oxovalerate ⇌ (2R,3R)-2,3-dihydroxy-3-methylpentanoate  (intracellular)
   Genes: C530_043
   KEGG R05070

13. (R)-2,3-Dihydroxy-3-methylbutanoate:NADP+ oxidoreductase (isomerizing) (MNXR15675_i), EC 1.1.1.86
   H(+) + 3-hydroxy-3-methyl-2-oxobutanoate + NADPH ⇌ NADP(+) + 2,3-dihydroxy-3-methylbutanoate  (intracellular)
   Genes: C530_273
   KEGG R04440

14. 2,3-Dihydroxy-3-methylbutanoate hydro-lyase (MNXR1535_i), EC 4.2.1.9
   2,3-dihydroxy-3-methylbutanoate ⇌ H2O + 3-methyl-2-oxobutanoate  (intracellular)
   Genes: C530_043
   KEGG R01209, R04441

15. acetyl-CoA:3-methyl-2-oxobutanoate C-acetyltransferase (thioester-hydrolysing, carboxymethyl-forming) (MNXR3135_i), EC 2.3.3.13, 4.1.3.12
   H2O + acetyl-CoA(4-) + 3-methyl-2-oxobutanoate ⇌ H(+) + CoA + (2S)-2-isopropylmalate(2-)  (intracellular)
   Genes: C530_152
   KEGG R01213

16. R01652 (MNXR3962_i), EC 1.1.1.85
   H(+) + (2S)-2-isopropyl-3-oxosuccinate(2-) ⇌ CO(2) + 4-methyl-2-oxopentanoate  (intracellular)
   Genes: C530_034
   KEGG R01652

17. (R)-2-Methylmalate hydro-lyase (MNXR7636_i), EC 4.2.1.35
   H2O + citraconate(2-) ⇌ D-citramalate(2-)  (intracellular)
   Genes: C530_033 or C530_148
   KEGG R03896